# Cardiolipin Biosynthesis CL(i-14:0/a-13:0/a-15:0/a-25:0) (SMP0060871, PW061821)

Organism: Homo sapiens
Category: Disease

## Steps
1. NADH + Dihydroxyacetone phosphate + Hydrogen Ion => NAD + Glycerol 3-phosphate; enzyme: Glycerol-3-phosphate dehydrogenase [NAD(+)], cytoplasmic (GPD1)
2. Isotetradecanoyl-CoA + Glycerol 3-phosphate => Coenzyme A + LPA(i-14:0/0:0); enzyme: Glycerol-3-phosphate acyltransferase 1, mitochondrial (GPAM)
3. LPA(i-14:0/0:0) + Anteisotridecanoyl-CoA => Coenzyme A + PA(i-14:0/a-13:0); enzyme: 1-acyl-sn-glycerol-3-phosphate acyltransferase epsilon (AGPAT5)
4. Cytidine triphosphate + PA(i-14:0/a-13:0) => CDP-DG(i-14:0/a-13:0) + Pyrophosphate; enzyme: Phosphatidate cytidylyltransferase 2 (CDS2); EC 2.7.7.41
5. CDP-DG(i-14:0/a-13:0) + Glycerol 3-phosphate => Cytidine monophosphate + PGP(i-14:0/a-13:0); enzyme: CDP-diacylglycerol--glycerol-3-phosphate 3-phosphatidyltransferase, mitochondrial (PGS1); EC 2.7.8.5
6. Water + PGP(i-14:0/a-13:0) => PG(i-14:0/a-13:0) + Phosphate; enzyme: Phosphatidylglycerophosphatase and protein-tyrosine phosphatase 1 (PTPMT1)
7. CDP-DG(a-15:0/a-25:0) + PG(i-14:0/a-13:0) => Cytidine monophosphate + CL(i-14:0/a-13:0/a-15:0/a-25:0); enzyme: Cardiolipin synthase (CRLS1)

## Linked pathways
Glycolysis via Dihydroxyacetone phosphate

## Proteins
Phosphatidate cytidylyltransferase 2 (CDS2, O95674); Cardiolipin synthase (CRLS1, Q9UJA2); CDP-diacylglycerol--glycerol-3-phosphate 3-phosphatidyltransferase, mitochondrial (PGS1, Q32NB8); Glycerol-3-phosphate acyltransferase 1, mitochondrial (GPAM, Q9HCL2); Glycerol-3-phosphate dehydrogenase [NAD(+)], cytoplasmic (GPD1, P21695); Phosphatidylglycerophosphatase and protein-tyrosine phosphatase 1 (PTPMT1, Q8WUK0); 1-acyl-sn-glycerol-3-phosphate acyltransferase epsilon (AGPAT5, Q9NUQ2)

## Metabolites
Anteisotridecanoyl-CoA; CDP-DG(a-15:0/a-25:0); CDP-DG(i-14:0/a-13:0); CL(i-14:0/a-13:0/a-15:0/a-25:0); Coenzyme A; Cytidine monophosphate; Cytidine triphosphate; Dihydroxyacetone phosphate; Glycerol 3-phosphate; Hydrogen Ion; Isotetradecanoyl-CoA; LPA(i-14:0/0:0); NAD; NADH; PA(i-14:0/a-13:0); PG(i-14:0/a-13:0); PGP(i-14:0/a-13:0); Phosphate; Pyrophosphate; Water

## Description
Cardiolipin (CL) is an important component of the inner mitochondrial membrane where it constitutes about 20% of the total lipid composition. It is essential for the optimal function of numerous enzymes that are involved in mitochondrial energy metabolism. (Wikipedia) Cardiolipin biosynthesis occurs mainly in the mitochondria, but there also exists an alternative synthesis route for CDP-diacylglycerol that takes place in the endoplasmic reticulum. This second route may supplement this pathway. All membrane-localized enzymes are coloured dark green in the image. First, dihydroxyacetone phosphate (or glycerone phosphate) from glycolysis is used by the cytosolic enzyme glycerol-3-phosphate dehydrogenase [NAD(+)] to synthesize sn-glycerol 3-phosphate. Second, the mitochondrial outer membrane enzyme glycerol-3-phosphate acyltransferase esterifies an acyl-group to the sn-1 position of sn-glycerol 3-phosphate to form 1-acyl-sn-glycerol 3-phosphate (lysophosphatidic acid or LPA). Third, the enzyme 1-acyl-sn-glycerol-3-phosphate acyltransferase converts LPA into phosphatidic acid (PA or 1,2-diacyl-sn-glycerol 3-phosphate) by esterifying an acyl-group to the sn-2 position of the glycerol backbone. PA is then transferred to the inner mitochondrial membrane to continue cardiolipin synthesis. Fourth, magnesium-dependent phosphatidate cytidylyltransferase catalyzes the conversion of PA into CDP-diacylglycerol. Fifth, CDP-diacylglycerol--glycerol-3-phosphate 3-phosphatidyltransferase synthesizes phosphatidylglycerophosphate (PGP). Sixth, phosphatidylglycerophosphatase and protein-tyrosine phosphatase dephosphorylates PGP to form phosphatidylglycerol (PG). Last, cardiolipin synthase catalyzes the synthesis of cardiolipin by transferring a phosphatidyl group from a second CDP-diacylglycerol to PG. It requires a divalent metal cation cofactor. Newly synthesized cardiolipins undergo remodeling, a process carried out by the enzyme tafazzin. A mutated tafazzin gene disrupts this post-synthetic remodeling and causes Barth syndrome (BTHS), an X-linked human disease (PMID: 16973164). BTHS patients seem to lack acyl specificity and consequently, many potential cardiolipin species can exist (PMID: 16226238).

## References
PMID 16678169, PMID 21173190, PMID 22409430, PMID 18238778, PMID 16460752, PMID 24549054, PMID 7772607, PMID 14702039, PMID 17974005